Exchange and demand reactions in Gluconobacter oxydans 621H
Subsystem of Gluconobacter_oxydans_621H_SEED_model (yw595/SEED), a genome-scale metabolic model of Gluconobacter oxydans 621H. It holds 50 reactions.

Boundary reactions, extracellular, both ways: Mg_Mg; D-Mannose; Urea; D-Mannitol; Thiamin; Na+_Na; H+; Sorbitol; Zn2+; Co2+; Maltose; Ca2+; Nicotinamide ribonucleotide; H2O; O2; D-Glucose; Cu2+; Cd2+; Fumarate; GLUM; L-Lactate; CO2; Hg2+; Sulfate; Succinate; D-Fructose; K+; Thyminose; Amylotriose; Spermidine; D-Ribose; Sucrose; Galactose; Cl-; GLCN; Phosphate; NH3; TRHL; Glycerol; L-Malate; Dulcose; Maltohexaose; fe3; N-Acetyl-D-glucosamine; Cytosine; Fe2+; Pb; Mn2+; N-Acetyl-D-mannosamine.

Boundary reactions, cytosol, both ways: Biomass.